AGORA2 Enterococcus faecium UAA944: Alanine and aspartate metabolism
Organism: Enterococcus faecium UAA944
6 reactions and 8 genes.

- L-alanine <-> D-alanine in the cytosol. Alanine Racemase (EC 5.1.1.1), encoded by 1157465.3.204.peg. Rhea 20252; KEGG R00401; MetaNetX MNXR95693.
- 2 D-alanine + ATP -> ADP + D-Alanyl-D-alanine + proton + hydrogenphosphate in the cytosol. D-alanine--D-alanine ligase (EC 6.3.2.4), no gene assigned. MetaNetX MNXR614.
- N(omega)-(L-Arginino)succinate <-> L-arginine + Fumarate in the cytosol. Argininosuccinate Lyase (EC 4.3.2.1), encoded by 1157465.3.2436_25.peg. Rhea 24023; KEGG R01086; MetaNetX MNXR95948.
- L-aspartate + ATP + L-glutamine + Water -> AMP + L-asparagine + L-glutamate + proton + Diphosphate in the cytosol. Asparagine Synthase (Glutamine-Hydrolysing) (EC 6.3.5.4), encoded by 1157465.3.1921_11.peg. Rhea 12231; KEGG R00578; MetaNetX MNXR96059.
- L-asparagine + Water -> L-aspartate + Ammonium in the cytosol. L-Asparagine Amidohydrolase / Cyanoamino Acid Metabolism / Nitrogen Metabolism Ec:3.5.1.1 Ec:3.5.1.38, encoded by 1157465.3.1493_15.peg. MetaNetX MNXR81754.
- 2-Oxoglutarate + L-aspartate <-> L-glutamate + Oxaloacetate in the cytosol. Aspartate Transaminase (EC 2.6.1.1), encoded by 1157465.3.1092.peg or 1157465.3.1646.peg or 1157465.3.1793.peg or 1157465.3.466.peg. Rhea 21827; KEGG R00355; MetaNetX MNXR96079.